One subsystem of RU47_model (JuanJ092/RU47-modelos), a genome-scale metabolic model of an organism or community that the file does not name: 11 reactions and 4 genes.
The model file names no subsystems; reactions are grouped by the subsystem or pathway that their identifiers have in BiGG, VMH, KEGG or MetaCyc, so a group may be only a fragment of its pathway.

1. Aldehyde dehydrogenase  propanal  NAD
   H2O + Nicotinamide adenine dinucleotide + Propanal -> 2 H+ + Nicotinamide adenine dinucleotide - reduced + Propionate (n-C3:0)  (cytosol)
   Genes: WP_090454923.1

2. Aldehyde dehydrogenase  aminoacetaldehyde  NAD
   Aminoacetaldehyde C2H5NO + H2O + Nicotinamide adenine dinucleotide -> Glycine + 2 H+ + Nicotinamide adenine dinucleotide - reduced  (cytosol)
   Genes: WP_090454923.1

3. Aldehyde dehydrogenase  methylmalonate semialdehyde  NAD
   H2O + S Methylmalonate semialdehyde + Nicotinamide adenine dinucleotide -> 2 H+ + Methylmalonate + Nicotinamide adenine dinucleotide - reduced  (cytosol)
   Genes: WP_090454923.1

4. Aldehyde dehydrogenase  pentanal  NAD, EC 1.2.1.19, 1.2.1.24, 1.2.1.3
   H2O + Nicotinamide adenine dinucleotide + Pentanal -> 2 H+ + Nicotinamide adenine dinucleotide - reduced + Pentanoate  (cytosol)
   Genes: WP_090454923.1

5. Aldehyde dehydrogenase  hexanal  NAD, EC 1.2.1.3, 1.2.1.36, 1.2.1.48, 1.2.1.5
   H2O + Hexanal + Nicotinamide adenine dinucleotide -> 2 H+ + Hexanoate (n-C6:0) + Nicotinamide adenine dinucleotide - reduced  (cytosol)
   Genes: WP_090454923.1

6. FORAMD, EC 3.5.1.49
   Formamide + H2O -> Formate + Ammonium  (cytosol)
   Genes: WP_090455224.1

7. Glucarate dehydratase, EC 4.2.1.40
   D-Glucarate -> 5 Dehydro 4 deoxy D glucarate + H2O  (cytosol)
   Genes: WP_090456791.1

8. 5 dehydro 4 deoxyglucarate aldolase, EC 4.1.2.20
   5 Dehydro 4 deoxy D glucarate -> 2 Hydroxy 3 oxopropanoate + Pyruvate  (cytosol)

9. 2 hydroxy 3 oxopropionate reductase  NAD, EC 1.1.1.60
   (R)-Glycerate + Nicotinamide adenine dinucleotide <-> 2 Hydroxy 3 oxopropanoate + H+ + Nicotinamide adenine dinucleotide - reduced  (cytosol)
   Genes: WP_090455905.1

10. Inositol catabolic reactions  lumped
   2-Inosose + ATP -> ADP + Dihydroxyacetone phosphate + 2 H+ + Malonate semialdehyde  (cytosol)

11. B phosphoglucomutase, EC 5.4.2.6
   Beta D glucose 6 phosphate <-> Beta D Glucose 1 phosphate  (cytosol)

Subsystem: Carbohydrates and related molecules